A KEGG organism pathway
Organism: Campylobacter coli RM5611 (Prokaryotes > Bacteria > Campylobacterota > Campylobacter)
The steps and any description are KEGG's general ones. This genome's genes are matched to them by orthology.

Reaction sequence 1
1. 3-Phospho-D-glycerate => 3-Phosphonooxypyruvate. 3-Phospho-D-glycerate + NAD+ <=> 3-Phosphonooxypyruvate + NADH + H+ (R01513, EC 1.1.1.95). Catalysed by D-3-phosphoglycerate dehydrogenase / 2-oxoglutarate reductase: YSU_04410.
2. 3-Phosphonooxypyruvate => O-Phospho-L-serine. O-Phospho-L-serine + 2-Oxoglutarate <=> 3-Phosphonooxypyruvate + L-Glutamate (R04173, EC 2.6.1.52). Catalysed by phosphoserine aminotransferase: YSU_07245.
3. O-Phospho-L-serine => L-Serine. O-Phospho-L-serine + H2O <=> L-Serine + Orthophosphate (R00582, EC 3.1.3.3). Catalysed by phosphoserine phosphatase: YSU_07495.

Reaction sequence 2 (genes listed for only part of it)
1. Formaldehyde => Glycerone. Reaction R01440. No gene is listed for this step.
2. Glycerone => Glycerone phosphate. Reaction R01011. No gene is listed for this step.
3. Glycerone phosphate <=> D-Fructose 1,6-bisphosphate. D-Fructose 1,6-bisphosphate <=> Glycerone phosphate + D-Glyceraldehyde 3-phosphate (R01068, EC 4.1.2.13). Catalysed by fructose-bisphosphate aldolase, class II: YSU_02610.
4. D-Fructose 1,6-bisphosphate => D-Fructose 6-phosphate. D-Fructose 1,6-bisphosphate + H2O <=> D-Fructose 6-phosphate + Orthophosphate (R00762, EC 3.1.3.11). Catalysed by fructose-1,6-bisphosphatase I: YSU_04850.

Further reactions
- Glycine => L-Serine. 5,10-Methylenetetrahydrofolate + Glycine + H2O <=> Tetrahydrofolate + L-Serine (R00945, EC 2.1.2.1). Catalysed by glycine hydroxymethyltransferase: YSU_06875.
- 2-Phospho-D-glycerate <=> Phosphoenolpyruvate. 2-Phospho-D-glycerate <=> Phosphoenolpyruvate + H2O (R00658, EC 4.2.1.11). Catalysed by enolase 1/2/3: eno (YSU_08480).
- Oxaloacetate => (S)-Malate. (S)-Malate + NAD+ <=> Oxaloacetate + NADH + H+ (R00342, EC 1.1.1.37). Catalysed by malate dehydrogenase: YSU_06205.
- Acetate <=> Acetyl phosphate. ATP + Acetate <=> ADP + Acetyl phosphate (R00315, EC 2.7.2.1). Catalysed by acetate kinase: YSU_05550.
- Acetyl phosphate <=> Acetyl-CoA. Acetyl-CoA + Orthophosphate <=> CoA + Acetyl phosphate (R00230, EC 2.3.1.8). Catalysed by phosphate acetyltransferase: YSU_05555.
- Acetate <=> Acetyl-CoA. ATP + Acetate + CoA <=> AMP + Diphosphate + Acetyl-CoA (R00235, EC 6.2.1.1). Catalysed by acetyl-CoA synthetase: YSU_01240.
- (2R)-3-Sulfolactate => 3-Sulfopyruvate. (2R)-3-Sulfolactate + NAD+ <=> 3-Sulfopyruvate + NADH + H+ (R07136, EC 1.1.1.37). Catalysed by malate dehydrogenase: YSU_06205.
- L-Serine => 5,10-Methylenetetrahydromethanopterin. L-Serine + 5,6,7,8-Tetrahydromethanopterin <=> 5,10-Methylenetetrahydromethanopterin + Glycine + H2O (R09099, EC 2.1.2.1). Catalysed by glycine hydroxymethyltransferase: YSU_06875.
- 2-Phospho-D-glycerate <=> 3-Phospho-D-glycerate (R01518, EC 5.4.2.12). Catalysed by 2,3-bisphosphoglycerate-independent phosphoglycerate mutase: YSU_06700.
- Formate => CO2. Formate + NAD+ <=> H+ + CO2 + NADH (R00519, EC 1.17.1.9). Catalysed by formate dehydrogenase major subunit: YSU_01345, YSU_01350; formate dehydrogenase iron-sulfur subunit: YSU_01355; formate dehydrogenase subunit gamma: YSU_01360.

This pathway is Methane metabolism - Campylobacter coli RM5611.
KEGG pathway ccoi00680
Class: Metabolism > Energy metabolism

Modules complete in this genome
- Serine biosynthesis, glycerate-3P => serine (M00020)
